One subsystem of . (ModelSEED/MicrobiomeNotebooks), a genome-scale metabolic model of [Ruminococcus] torques ATCC 27756: 22 reactions and 19 genes.
The model file names no subsystems; reactions are grouped by the subsystem or pathway that their identifiers have in BiGG, VMH, KEGG or MetaCyc, so a group may be only a fragment of its pathway.

1. ATP:shikimate 3-phosphotransferase, EC 2.7.1.71
   ATP + Shikimate → ADP + H+ + 3-phosphoshikimate  (cytosol)
   Genes: JBCLGH_04390 or JBCLGH_11505

2. Phosphoenolpyruvate:3-phosphoshikimate 5-O-(1-carboxyvinyl)-transferase, EC 2.5.1.19
   Phosphoenolpyruvate + 3-phosphoshikimate ⇌ Phosphate + 5-O--1-Carboxyvinyl-3-phosphoshikimate  (cytosol)
   Genes: JBCLGH_03500

3. 5-O-(1-Carboxyvinyl)-3-phosphoshikimate phosphate-lyase (chorismate-forming), EC 4.2.3.5
   5-O--1-Carboxyvinyl-3-phosphoshikimate → Phosphate + Chorismate  (cytosol)
   Genes: JBCLGH_05440

4. Chorismate pyruvate-lyase (amino-accepting), EC 4.1.3.27
   L-Glutamine + Chorismate → Pyruvate + L-Glutamate + H+ + Anthranilate  (cytosol)
   Genes: JBCLGH_09030 and JBCLGH_09035

5. N-(5-Phospho-D-ribosyl)anthranilate:pyrophosphate phosphoribosyl-transferase, EC 2.4.2.18
   Anthranilate + PRPP → PPi + H+ + N-5-phosphoribosyl-anthranilate  (cytosol)
   Genes: JBCLGH_09025

6. N-(5-Phospho-beta-D-ribosyl)anthranilate ketol-isomerase, EC 5.3.1.24
   N-5-phosphoribosyl-anthranilate ⇌ 1-(2-carboxyphenylamino)-1-deoxyribulose 5-phosphate  (cytosol)
   Genes: JBCLGH_09015

7. 1-(2-Carboxyphenylamino)-1-deoxy-D-ribulose-5-phosphate carboxy-lyase(cyclizing), EC 4.1.1.48
   H+ + 1-(2-carboxyphenylamino)-1-deoxyribulose 5-phosphate → H2O + CO2 + Indoleglycerol phosphate  (cytosol)
   Genes: JBCLGH_09020

8. (1S,2R)-1-C-(indol-3-yl)glycerol 3-phosphate D-glyceraldehyde-3-phosphate-lyase, EC 4.1.2.8, 4.2.1.20
   Indoleglycerol phosphate ⇌ Glyceraldehyde3-phosphate + indol  (cytosol)
   Genes: JBCLGH_09010 and JBCLGH_09005

9. L-serine hydro-lyase (adding indole; L-tryptophan-forming), EC 4.2.1.122, 4.2.1.20
   L-Serine + indol → H2O + L-Tryptophan  (cytosol)
   Genes: JBCLGH_09010 and JBCLGH_09005

10. Chorismate pyruvatemutase, EC 5.4.99.5
   Chorismate → Prephenate  (cytosol)
   Genes: JBCLGH_05635 or JBCLGH_04390 or JBCLGH_05635

11. Prephenate:NAD+ oxidoreductase(decarboxylating), EC 1.3.1.12
   NAD + Prephenate → NADH + CO2 + p-hydroxyphenylpyruvate  (cytosol)
   Genes: JBCLGH_03505 or JBCLGH_03500

12. Prephenate:NADP+ oxidoreductase(decarboxylating), EC 1.3.1.13
   NADP + Prephenate → NADPH + CO2 + p-hydroxyphenylpyruvate  (cytosol)
   Genes: JBCLGH_03505

13. prephenate hydro-lyase (decarboxylating; phenylpyruvate-forming), EC 4.2.1.51, 4.2.1.91
   H+ + Prephenate → H2O + CO2 + Phenylpyruvate  (cytosol)
   Genes: JBCLGH_05635 or JBCLGH_04390 or JBCLGH_05635

14. L-arogenate:2-oxoglutarate aminotransferase, EC 2.6.1.57, 2.6.1.78
   Oxaloacetate + Pretyrosine ⇌ L-Aspartate + Prephenate  (cytosol)
   Genes: JBCLGH_07470

15. chorismate pyruvate-lyase (amino-accepting; anthranilate-forming), EC 4.1.3.27
   NH3 + Chorismate → H2O + Pyruvate + H+ + Anthranilate  (cytosol)
   Genes: JBCLGH_09030 and JBCLGH_09035

16. Shikimate:NADP+ 3-oxidoreductase, EC 1.1.1.25, 1.1.1.282
   NADP + Shikimate ⇌ NADPH + H+ + 3-Dehydroshikimate  (cytosol)
   Genes: JBCLGH_10970 or JBCLGH_10970

17. shikimate:NAD+ 3-oxidoreductase, EC 1.1.1.-, 1.1.1.282
   NAD + Shikimate ⇌ NADH + H+ + 3-Dehydroshikimate  (cytosol)
   Genes: JBCLGH_10970

18. L-quinate:NAD+ 3-oxidoreductase, EC 1.1.1.24, 1.1.1.282
   NAD + Quinate ⇌ NADH + H+ + 5-Dehydroquinate  (cytosol)
   Genes: JBCLGH_10970

19. 3-Dehydroquinate hydro-lyase, EC 4.2.1.10
   5-Dehydroquinate → H2O + 3-Dehydroshikimate  (cytosol)
   Genes: JBCLGH_05140

20. L-quinate:NADP+ 3-oxidoreductase, EC 1.1.1.282
   NADP + Quinate ⇌ NADPH + H+ + 5-Dehydroquinate  (cytosol)
   Genes: JBCLGH_10970

21. Phosphoenolpyruvate:D-erythrose-4-phosphate C-(1-carboxyvinyl)transferase (phosphate hydrolysing, 2-carboxy-2-oxoethyl-forming), EC 2.5.1.54, 4.1.2.15
   H2O + Phosphoenolpyruvate + D-Erythrose4-phosphate → Phosphate + DAHP  (cytosol)
   Genes: JBCLGH_03655 and JBCLGH_05620

22. 2-Dehydro-3-deoxy-D-arabino-heptonate 7-phosphate phosphate-lyase (cyclyzing), EC 4.2.3.4
   DAHP → Phosphate + 5-Dehydroquinate  (cytosol)
   Genes: JBCLGH_03650

Subsystem: Phenylalanine, tyrosine and tryptophan biosynthesis